Histidine metabolism in Escherichia coli str. K-12 substr. MG1655
Subsystem of m9-EX_gal_e10.0-EX_thm_e20.0Context_Model (extrevaro/e-merlin), a genome-scale metabolic model of Escherichia coli str. K-12 substr. MG1655. It holds 9 reactions and 8 genes.
The model file names no subsystems; reactions are grouped by the subsystem or pathway that their identifiers have in BiGG, VMH, KEGG or MetaCyc, so a group may be only a fragment of its pathway.

1. ATP phosphoribosyltransferase (ATPPRT), EC 2.4.2.17
   ATP C10H12N5O13P3 + 5-Phospho-alpha-D-ribose 1-diphosphate => Diphosphate + 1-(5-Phosphoribosyl)-ATP  (cytosol)
   Genes: hisG [b2019]

2. Phosphoribosyl-ATP pyrophosphatase (PRATPP), EC 3.6.1.31
   H2O + 1-(5-Phosphoribosyl)-ATP => H+ + Diphosphate + 1-(5-Phosphoribosyl)-AMP  (cytosol)
   Genes: hisI [b2026]

3. Phosphoribosyl-AMP cyclohydrolase (PRAMPC), EC 3.5.4.19
   H2O + 1-(5-Phosphoribosyl)-AMP => 1-(5-Phosphoribosyl)-5-[(5-phosphoribosylamino)methylideneamino]imidazole-4-carboxamide  (cytosol)
   Genes: hisI [b2026]

4. 1-(5-phosphoribosyl)-5-[(5-phosphoribosylamino)methylideneamino)imidazole-4-carboxamide isomerase (PRMICI), EC 5.3.1.16
   1-(5-Phosphoribosyl)-5-[(5-phosphoribosylamino)methylideneamino]imidazole-4-carboxamide <=> 5-[(5-phospho-1-deoxyribulos-1-ylamino)methylideneamino]-1-(5-phosphoribosyl)imidazole-4-carboxamide  (cytosol)
   Genes: hisA [b2024]

5. Imidazole-glycerol-3-phosphate synthase (IG3PS), EC 2.4.2.-, 4.1.3.-, 4.3.2.
   L-Glutamine + 5-[(5-phospho-1-deoxyribulos-1-ylamino)methylideneamino]-1-(5-phosphoribosyl)imidazole-4-carboxamide => 5-Amino-1-(5-Phospho-D-ribosyl)imidazole-4-carboxamide + D-erythro-1-(Imidazol-4-yl)glycerol 3-phosphate + L-Glutamate + H+  (cytosol)
   Genes: hisH [b2023] and hisF [b2025]

6. Imidazoleglycerol-phosphate dehydratase (IGPDH), EC 4.2.1.19
   D-erythro-1-(Imidazol-4-yl)glycerol 3-phosphate => H2O + 3-(Imidazol-4-yl)-2-oxopropyl phosphate  (cytosol)
   Genes: hisB [b2022]

7. Histidinol-phosphate transaminase (HSTPT), EC 2.6.1.9
   L-Glutamate + 3-(Imidazol-4-yl)-2-oxopropyl phosphate => 2-Oxoglutarate + L-Histidinol phosphate  (cytosol)
   Genes: hisC [b2021]

8. Histidinol-phosphatase (HISTP), EC 3.1.3.15
   H2O + L-Histidinol phosphate => L-Histidinol + Phosphate  (cytosol)
   Genes: hisB [b2022]

9. Histidinol dehydrogenase (HISTD), EC 1.1.1.23
   H2O + L-Histidinol + 2 NAD+ => 3 H+ + L-Histidine + 2 NADH  (cytosol)
   Genes: hisD [b2020]